De Novo Triacylglycerol Biosynthesis TG(i-20:0/i-14:0/a-17:0) (SMP0147872)

Organism: Mus musculus
Category: Metabolite Pathway / Metabolic

Description:
A triglyceride (TG, triacylglycerol, TAG, or triacylglyceride) is an ester derived from glycerol and three fatty acids. Triglycerides are the main constituents of body fat in humans and other animals, as well as vegetable fat. They are also present in the blood to enable the bidirectional transference of adipose fat and blood glucose from the liver, and are a major component of human skin oils. (Wikipedia) De novo biosynthesis of triglycerides is also known as the phosphatidic acid pathway, and it is mainly associated with the liver and adipose tissue. All membrane-localized enzymes are coloured dark green in the image. First, dihydroxyacetone phosphate (or glycerone phosphate) from glycolysis is used by the cytosolic enzyme glycerol-3-phosphate dehydrogenase [NAD(+)] to synthesize sn-glycerol 3-phosphate. Second, the mitochondrial outer membrane enzyme glycerol-3-phosphate acyltransferase esterifies an acyl-group to the sn-1 position of sn-glycerol 3-phosphate to form 1-acyl-sn-glycerol 3-phosphate (lysophosphatidic acid or LPA). The next three steps are localized to the endoplasmic reticulum membrane. The enzyme 1-acyl-sn-glycerol-3-phosphate acyltransferase converts LPA into phosphatidic acid (1,2-diacyl-sn-glycerol 3-phosphate) by esterifying an acyl-group to the sn-2 position of the glycerol backbone. Next, magnesium-dependent phosphatidate phosphatase catalyzes the conversion of phosphatidic acid into diacylglycerol. Last, the enzyme diacylglycerol O-acyltransferase synthesizes triacylglycerol from diacylglycerol and a fatty acyl-CoA.

Proteins:
Glycerol-3-phosphate dehydrogenase [NAD(+)], cytoplasmic (Gpd1, P13707)

Metabolites:
Anteisoheptadecanoyl-CoA; Coenzyme A; DG(i-20:0/i-14:0/0:0); Dihydroxyacetone phosphate; Glycerol 3-phosphate; Hydrogen Ion; Isoeicosanoyl-CoA; Isotetradecanoyl-CoA; LysoPA(i-20:0/0:0); NAD; NADH; PA(i-20:0/i-14:0); Phosphate; TG(i-20:0/i-14:0/a-17:0); Water

Reactions among these elements:
1. Dihydroxyacetone phosphate + NADH => Glycerol 3-phosphate + NAD; catalysed by Glycerol-3-phosphate dehydrogenase [NAD(+)], cytoplasmic (Gpd1)
2. Isoeicosanoyl-CoA + Glycerol 3-phosphate => Coenzyme A + LysoPA(i-20:0/0:0); catalysed by Glycerol-3-phosphate acyltransferase (Gpam)
3. LysoPA(i-20:0/0:0) + Isotetradecanoyl-CoA => Coenzyme A + PA(i-20:0/i-14:0); catalysed by 1-Acyl-sn-glycerol-3-phosphate acyltransferase (Agpat2)
4. PA(i-20:0/i-14:0) + Water => DG(i-20:0/i-14:0/0:0) + Phosphate; catalysed by Phosphatidate phosphatase (Lpin1)
5. DG(i-20:0/i-14:0/0:0) + Anteisoheptadecanoyl-CoA => TG(i-20:0/i-14:0/a-17:0) + Coenzyme A; catalysed by Diacylglycerol O-acyltransferase

References:
PMID 3027100, PMID 3755721, PMID 3015943, PMID 1721057, PMID 16682971, PMID 16141072, PMID 9299423, PMID 14656967, PMID 15367102, PMID 11792863, PMID 11138012, PMID 9789033